Flavonoid, isoflavonoid, and polyphenol metabolism in Lactococcus garvieae LG9
Subsystem of AGORA2 Lactococcus garvieae LG9, a genome-scale metabolic model of Lactococcus garvieae LG9, version 2.01. It holds 13 reactions and 10 genes.
Reactions are grouped by the subsystem they have in other AGORA2 strains.

reaction | equation | compartment | EC | gene rule | PMID
S-Adenosyl-L-methionine:zymosterol C-methyltransferase | S-Adenosyl-L-methionine + zymosterol <-> S-Adenosyl-L-homocysteine + Fecosterol + H+ | cytoplasm | - | KS5_RS0109225 or WP_004256396.1 | -
S-Adenosyl-L-methionine: Cycloartenol Methyltransferase | S-Adenosyl-L-methionine + Cycloartenol <-> 24-Methylenecycloartanol + S-Adenosyl-L-homocysteine + H+ | cytoplasm | - | WP_004256396.1 or KS5_RS0109225 | -
S-Adenosyl-L-methionine:5,7,4-trihydroxyflavone 4-O-methyltransferase | S-Adenosyl-L-methionine + Apigenin <-> Acacetin + S-Adenosyl-L-homocysteine + H+ | cytoplasm | - | I6G86_RS08535 [WP_004258378.1] or KS5_RS0107535 | -
hydroxycinnamoyl-CoA:anthocyanidin 3,5-diglucoside 5-O-glucoside-6-O-hydroxycinnamoyltransferase | Caffeoyl-CoA + Pelargonidin 3,5-di-beta-D-glucoside <-> CoA + H+ + Pelargonidin 3-glucoside 5-caffeoylglucoside | cytoplasm | - | KS5_RS0102075 | -
hydroxycinnamoyl-CoA:anthocyanidin 3,5-diglucoside 5-O-glucoside-6-O-hydroxycinnamoyltransferase | Caffeoyl-CoA + Delphinidin 3,5-diglucoside <-> CoA + Delphinidin 3-glucoside 5-caffoyl-glucoside + H+ | cytoplasm | - | KS5_RS0102075 | -
hydroxycinnamoyl-CoA:anthocyanidin 3,5-diglucoside 5-O-glucoside-6-O-hydroxycinnamoyltransferase | 4-coumaroyl-CoA(4-) + Pelargonidin 3,5-di-beta-D-glucoside <-> Pelargonidin 3-O-beta-D-glucoside 5-O-(6-coumaroyl-beta-D-glucoside) + CoA | cytoplasm | - | KS5_RS0102075 | -
hydroxycinnamoyl-CoA:anthocyanidin 3,5-diglucoside 5-O-glucoside-6-O-hydroxycinnamoyltransferase | 4-coumaroyl-CoA(4-) + Delphinidin 3,5-diglucoside <-> Delphinidin 3-O-beta-D-glucoside 5-O-(6-coumaroyl-beta-D-glucoside) + CoA | cytoplasm | - | KS5_RS0102075 | -
hydroxycinnamoyl-CoA:anthocyanidin 3,5-diglucoside 5-O-glucoside-6-O-hydroxycinnamoyltransferase | Caffeoyl-CoA + Cyanin <-> Cyanidin 3-glucoside 5-caffeoylglucoside + CoA + H+ | cytoplasm | - | KS5_RS0102075 | -
hydroxycinnamoyl-CoA:anthocyanidin 3,5-diglucoside 5-O-glucoside-6-O-hydroxycinnamoyltransferase | 4-coumaroyl-CoA(4-) + Cyanin <-> Cyanidin 3-O-beta-D-glucoside 5-O-(6-coumaroyl-beta-D-glucoside) + CoA | cytoplasm | - | KS5_RS0102075 | -
thiomorpholine-3-carboxylate:NADP+ 5,6-oxidoreductase | NADP+ + Thiomorpholine 3-carboxylate <-> 3,4-Dehydrothiomorpholine-3-carboxylate + H+ + NADPH | cytoplasm | - | WP_003133859.1 | -
thiomorpholine-3-carboxylate:NAD+ 5,6-oxidoreductase | NAD+ + Thiomorpholine 3-carboxylate <-> 3,4-Dehydrothiomorpholine-3-carboxylate + H+ + NADH | cytoplasm | - | WP_003133859.1 | -
violaxanthin-neoxanthin isomerase (epoxide-opening) | Violaxanthin <-> Neoxanthin | cytoplasm | - | I6G86_RS09715 [WP_004259135.1] or I6G86_RS09530 [WP_004259018.1] or I6G86_RS00795 [WP_003133801.1] or KS5_RS0100410 | -
violaxanthin-neoxanthin isomerase (epoxide-opening) | 9-cis-Neoxanthin <-> 9-cis-Violaxanthin | cytoplasm | - | KS5_RS0100410 or I6G86_RS09530 [WP_004259018.1] or I6G86_RS09715 [WP_004259135.1] or I6G86_RS00795 [WP_003133801.1] | -

Genes: KS5_RS0109225, WP_004256396.1, KS5_RS0102075, I6G86_RS08535, KS5_RS0107535, WP_003133859.1, I6G86_RS09715, I6G86_RS09530, I6G86_RS00795, KS5_RS0100410